# Streptomycin biosynthesis - Klebsiella variicola At-22
KEGG pathway kva00521
Organism: Klebsiella variicola At-22 (Prokaryotes > Bacteria > Enterobacteria > Klebsiella)
Derived from the reference map by orthology, which does not show that the pathway is active here.
Class: Metabolism > Biosynthesis of other secondary metabolites

dTDP-L-Rha biosynthesis, Glc-1P => dTDP-L-Rha (module M00793, partly present):
1. D-Glucose 1-phosphate => dTDP-glucose. dTTP + D-Glucose 1-phosphate <=> Diphosphate + dTDP-glucose (R02328, EC 2.7.7.24). Catalysed by glucose-1-phosphate thymidylyltransferase: Kvar_4939.
2. dTDP-glucose => dTDP-4-oxo-6-deoxy-D-glucose. dTDP-glucose <=> dTDP-4-oxo-6-deoxy-D-glucose + H2O (R06513, EC 4.2.1.46). Catalysed by dTDP-glucose 4,6-dehydratase: Kvar_4940.
3. dTDP-4-oxo-6-deoxy-D-glucose => dTDP-4-dehydro-beta-L-rhamnose. Reaction R06514. No gene is listed for this step.
4. dTDP-4-dehydro-beta-L-rhamnose => dTDP-L-rhamnose. Reaction R02777. No gene is listed for this step.

Further reactions:
* D-Glucose 1-phosphate <=> D-Glucose 6-phosphate (R08639, EC 5.4.2.2). Catalysed by phosphoglucomutase: Kvar_3660.
* 1D-myo-Inositol 3-phosphate => myo-Inositol. 1D-myo-Inositol 3-phosphate + H2O <=> myo-Inositol + Orthophosphate (R01187, EC 3.1.3.25). Catalysed by myo-inositol-1(or 4)-monophosphatase: Kvar_1194, Kvar_3738, Kvar_4793.
* myo-Inositol => 2,4,6/3,5-Pentahydroxycyclohexanone. myo-Inositol + NAD+ <=> 2,4,6/3,5-Pentahydroxycyclohexanone + NADH + H+ (R01183, EC 1.1.1.18). Catalysed by myo-inositol 2-dehydrogenase / D-chiro-inositol 1-dehydrogenase: Kvar_3231, Kvar_3871, Kvar_4579.
* D-Glucose => D-Glucose 6-phosphate. ATP + D-Glucose <=> ADP + D-Glucose 6-phosphate (R00299, EC 2.7.1.2). Catalysed by glucokinase: Kvar_1312.
